Glutathione metabolism in Streptococcus pneumoniae GA08825
Subsystem of AGORA2 Streptococcus pneumoniae GA08825, a genome-scale metabolic model of Streptococcus pneumoniae GA08825, version 2.01. It holds 5 reactions and 3 genes.

- L-cysteinylglycine + H2O → L-cysteine + Glycine in the cytosol. Alanyl Aminopeptidase (Cys-Gly) (EC 3.4.11.1, 3.4.11.2, 3.4.11.23, 3.4.13.-, 3.4.13.18), encoded by CN82_RS08190 or CN82_RS04175.
- ATP + L-cysteine + L-glutamate → ADP + gamma-L-Glutamyl-L-cysteine + H+ + phosphate in the cytosol. Gamma-Glutamylcysteine Synthetase (EC 6.3.2.2), no gene assigned.
- ATP + gamma-L-Glutamyl-L-cysteine + Glycine → ADP + Reduced glutathione + H+ + phosphate in the cytosol. Glutathione Synthetase (EC 6.3.2.3), no gene assigned.
- 2 Reduced glutathione + NADP+ ⇌ Oxidized glutathione + H+ + NADPH in the cytosol. glutathione disulfide reductase (EC 1.8.1.7), encoded by CN82_RS06760.
- L-cysteinylglycine + L-glutamate → Reduced glutathione + H2O in the cytosol. Gamma-glutamyltransferase (EC 2.3.2.2), no gene assigned.